isoleucinebiosynthesisI(fromthreonine) in an organism or community that the file does not name
Subsystem of PlantCoreMetabolism v1.3.0 (NAMlab/PlantEd), a genome-scale metabolic model of an organism or community that the file does not name. It holds 18 reactions.

1. THREDEHYD-RXN:Threonine dehydratase, EC 4.3.1.19
   THR -> 2-OXOBUTANOATE + AMMONIUM  (plastid)

2. ACETOOHBUTSYN-RXN:Acetolactate synthase, EC 2.2.1.6
   H+ + PYRUVATE + 2-OXOBUTANOATE -> 2-ACETO-2-HYDROXY-BUTYRATE + CARBON-DIOXIDE  (plastid)

3. ACETOOHBUTREDUCTOISOM-RXN:Ketol-acid reductoisomerase, EC 1.1.1.86
   H+ + 2-ACETO-2-HYDROXY-BUTYRATE + NADPH -> NADP + 1-KETO-2-METHYLVALERATE  (plastid)

4. DIHYDROXYMETVALDEHYDRAT-RXN:Dihydroxy-acid dehydratase, EC 4.2.1.9
   1-KETO-2-METHYLVALERATE -> H2O + 2-KETO-3-METHYL-VALERATE  (plastid)

5. BRANCHED-CHAINAMINOTRANSFERILEU-RXN:Branched-chain amino acid aminotransferase, EC 2.6.1.42
   ILE + 2-KETOGLUTARATE <-> GLT + 2-KETO-3-METHYL-VALERATE  (plastid)

6. BRANCHED-CHAINAMINOTRANSFERILEU-RXN:Branched-chain amino acid aminotransferase, EC 2.6.1.42
   2-KETOGLUTARATE + ILE <-> GLT + 2-KETO-3-METHYL-VALERATE  (mitochondrion)

7. THREDEHYD-RXN:Threonine dehydratase, EC 4.3.1.19
   THR -> 2-OXOBUTANOATE + AMMONIUM  (plastid)

8. ACETOOHBUTSYN-RXN:Acetolactate synthase, EC 2.2.1.6
   PYRUVATE + H+ + 2-OXOBUTANOATE -> 2-ACETO-2-HYDROXY-BUTYRATE + CARBON-DIOXIDE  (plastid)

9. ACETOOHBUTREDUCTOISOM-RXN:Ketol-acid reductoisomerase, EC 1.1.1.86
   H+ + 2-ACETO-2-HYDROXY-BUTYRATE + NADPH -> 1-KETO-2-METHYLVALERATE + NADP  (plastid)

10. DIHYDROXYMETVALDEHYDRAT-RXN:Dihydroxy-acid dehydratase, EC 4.2.1.9
   1-KETO-2-METHYLVALERATE -> 2-KETO-3-METHYL-VALERATE + H2O  (plastid)

11. BRANCHED-CHAINAMINOTRANSFERILEU-RXN:Branched-chain amino acid aminotransferase, EC 2.6.1.42
   ILE + 2-KETOGLUTARATE <-> GLT + 2-KETO-3-METHYL-VALERATE  (plastid)

12. BRANCHED-CHAINAMINOTRANSFERILEU-RXN:Branched-chain amino acid aminotransferase, EC 2.6.1.42
   ILE + 2-KETOGLUTARATE <-> GLT + 2-KETO-3-METHYL-VALERATE  (mitochondrion)

13. THREDEHYD-RXN:Threonine dehydratase, EC 4.3.1.19
   THR -> 2-OXOBUTANOATE + AMMONIUM  (plastid)

14. ACETOOHBUTSYN-RXN:Acetolactate synthase, EC 2.2.1.6
   PYRUVATE + H+ + 2-OXOBUTANOATE -> 2-ACETO-2-HYDROXY-BUTYRATE + CARBON-DIOXIDE  (plastid)

15. ACETOOHBUTREDUCTOISOM-RXN:Ketol-acid reductoisomerase, EC 1.1.1.86
   H+ + 2-ACETO-2-HYDROXY-BUTYRATE + NADPH -> 1-KETO-2-METHYLVALERATE + NADP  (plastid)

16. DIHYDROXYMETVALDEHYDRAT-RXN:Dihydroxy-acid dehydratase, EC 4.2.1.9
   1-KETO-2-METHYLVALERATE -> 2-KETO-3-METHYL-VALERATE + H2O  (plastid)

17. BRANCHED-CHAINAMINOTRANSFERILEU-RXN:Branched-chain amino acid aminotransferase, EC 2.6.1.42
   ILE + 2-KETOGLUTARATE <-> GLT + 2-KETO-3-METHYL-VALERATE  (plastid)

18. BRANCHED-CHAINAMINOTRANSFERILEU-RXN:Branched-chain amino acid aminotransferase, EC 2.6.1.42
   ILE + 2-KETOGLUTARATE <-> GLT + 2-KETO-3-METHYL-VALERATE  (mitochondrion)